biotin biosynthesis I in Latilactobacillus sakei
Subsystem of Latilactobacillus_sakei_ELA214391_testmultiplegenomes (TheMEMOLab/SalmonMicrobialGenomeAtlas_SMGA), a genome-scale metabolic model of Latilactobacillus sakei. It holds 6 reactions and 5 genes.
The model file names no subsystems; reactions are grouped by the subsystem or pathway that their identifiers have in BiGG, VMH, KEGG or MetaCyc, so a group may be only a fragment of its pathway.

- H+ + Nicotinamide adenine dinucleotide phosphate - reduced + 3-Ketopimeloyl-ACP-methyl-esters <-> Nicotinamide adenine dinucleotide phosphate + 3-hydroxypimeloyl-ACP-methyl-esters in the cytosol. 3 oxo pimeloyl acp methyl ester reductase (EC 1.1.1.100), encoded by Latilactobacillus_sakei_ELA214391__testmultiplegenomes.RAST.CDS.883.
- 3-hydroxypimeloyl-ACP-methyl-esters -> H2O + Enoylpimeloyl-ACP-methyl-esters in the cytosol. RXN 11481c (EC 4.2.1.59), encoded by Latilactobacillus_sakei_ELA214391__testmultiplegenomes.RAST.CDS.886 or Latilactobacillus_sakei_ELA214391__testmultiplegenomes.RAST.CDS.879.
- Malonyl-[acyl-carrier protein] + Malonyl-acp-methyl-ester <-> CO2 + ACP + 3-Ketoglutaryl-ACP-methyl-ester in the cytosol. 3 oxo glutaryl acp methyl ester synthase, encoded by Latilactobacillus_sakei_ELA214391__testmultiplegenomes.RAST.CDS.884.
- H+ + Nicotinamide adenine dinucleotide phosphate - reduced + 3-Ketoglutaryl-ACP-methyl-ester <-> Nicotinamide adenine dinucleotide phosphate + 3-Hydroxyglutaryl-ACP-methyl-ester in the cytosol. 3 oxo glutaryl acp methyl ester reductase (EC 1.1.1.100), encoded by Latilactobacillus_sakei_ELA214391__testmultiplegenomes.RAST.CDS.883.
- 3-Hydroxyglutaryl-ACP-methyl-ester -> H2O + Enoylglutaryl-ACP-methyl-esters in the cytosol. RXN 11477c (EC 4.2.1.59), encoded by Latilactobacillus_sakei_ELA214391__testmultiplegenomes.RAST.CDS.879 or Latilactobacillus_sakei_ELA214391__testmultiplegenomes.RAST.CDS.886.
- H+ + Nicotinamide adenine dinucleotide phosphate - reduced + Enoylglutaryl-ACP-methyl-esters <-> Nicotinamide adenine dinucleotide phosphate + Glutaryl-ACP-methyl-esters in the cytosol. RXN 11478c (EC 1.3.1.10), encoded by Latilactobacillus_sakei_ELA214391__testmultiplegenomes.RAST.CDS.890.

Genes: Latilactobacillus_sakei_ELA214391__testmultiplegenomes.RAST.CDS.883, Latilactobacillus_sakei_ELA214391__testmultiplegenomes.RAST.CDS.879, Latilactobacillus_sakei_ELA214391__testmultiplegenomes.RAST.CDS.886, Latilactobacillus_sakei_ELA214391__testmultiplegenomes.RAST.CDS.890, Latilactobacillus_sakei_ELA214391__testmultiplegenomes.RAST.CDS.884